Gut microbiome atlas model msp_0030: Tryptophan metabolism
Organism: Klebsiella pneumoniae (metagenomic species pangenome msp_0030)
12 reactions.
The model file names no subsystems; reactions are grouped by the subsystem or pathway that their identifiers have in BiGG, VMH, KEGG or MetaCyc, so a group may be only a fragment of its pathway.

reaction | equation | compartment | EC | gene rule | PMID
L-Tryotophan indole-lyase (deaminating) | H2O + L-Tryptophan -> NH3 + Pyruvate + indol | cytosol | 4.1.99.1 | - | -
L-Tryptophan:2-oxoglutarate aminotransferase | 2-Oxoglutarate + L-Tryptophan <-> L-Glutamate + Indolepyruvate | cytosol | 2.6.1.27 | - | -
5-Hydroxy-L-tryptophan:2-oxoglutarate aminotransferase | 2-Oxoglutarate + 5-Hydroxy-L-tryptophan <-> L-Glutamate + 5-Hydroxyindolepyruvate | cytosol | 2.6.1.27 | - | -
N-Formylanthranilate amidohydrolase | H2O + Formylanthranilate <-> Formate + H+ + Anthranilate | cytosol | 3.5.1.9 | - | -
N-Formyl-L-kynurenine amidohydrolase | H2O + N-Formylkynurenine <-> Formate + H+ + L-Kynurenine | cytosol | 3.5.1.9 | - | -
Aryl-formylamine amidohydrolase | H2O + 5-Hydroxy-N-formylkynurenine <-> Formate + H+ + 5-Hydroxykynurenine | cytosol | 3.5.1.9 | - | -
5-Hydroxykynurenine:2-oxoglutarate aminotransferase | 5-Hydroxykynurenine + 2-Oxo acid <-> H+ + 4-(2-Amino-5-hydroxyphenyl)-2,4-dioxobutanoate + Amino acid | cytosol | 2.6.1.27 | - | -
Indole-3-acetaldehyde:NAD+ oxidoreductase | H2O + NAD + Indoleacetaldehyde -> NADH + 2 H+ + Indoleacetate | cytosol | 1.2.1.3 | - | -
3-Indoleacetonitrile aminohydrolase | 2 H2O + 3-Indoleacetonitrile <-> NH3 + Indoleacetate | cytosol | 3.5.5.1 | - | -
Indole-3-acetamide amidohydrolase | H2O + Indole-3-acetamide -> NH3 + Indoleacetate | cytosol | 3.5.1.4 | - | -
rxn02743 | H2O + H+ + o-Aminomuconate <-> NH3 + 4-Oxalocrotonate | cytosol | 3.5.99.5, 4.2.1.- | - | -
5-Hydroxyindoleacetaldehyde:NAD+ oxidoreductase | H2O + NAD + 5-Hydroxyindoleacetaldehyde -> NADH + 2 H+ + 5-Hydroxyindoleacetate | cytosol | 1.2.1.3 | - | -